SRR9222196.asm1 (Gibbons-Lab/2021_microbiome_course_data): Murein Biosynthesis
Organism: an organism or community that the file does not name
10 reactions and 6 genes.
The model file names no subsystems; reactions are grouped by the subsystem or pathway that their identifiers have in BiGG, VMH, KEGG or MetaCyc, so a group may be only a fragment of its pathway.

1. N-Acetylneuraminate pyruvate-lyase, EC 2.5.1.56
   N-Acetyl-D-mannosamine + H2O + Phosphoenolpyruvate ⇌ N-Acetylneuraminate + Phosphate  (cytosol)
   Genes: k141_47_580

2. Murein D,D-carboxypeptidase (murein5p3p) (periplasm), EC 3.4.16.4
   H2O + Two linked disacharide pentapeptide and tripeptide murein units (uncrosslinked, middle of chain) → D-Alanine + Two linked disacharide tetrapeptide and tripeptide murein units (uncrosslinked, middle of chain)  (periplasm)

3. Murein polymerizing transglycosylase
   2 Undecaprenyl-diphospho-N-acetylmuramoyl-(N-acetylglucosamine)-L-ala-D-glu-meso-2,6-diaminopimeloyl-D-ala-D-ala [cytosol] → 2 H+ [cytosol] + Two linked disacharide pentapeptide murein units (uncrosslinked, middle of chain) [periplasm] + 2 Undecaprenyl diphosphate [cytosol]
   Genes: k141_10_38 or k141_13_13 or k141_37_108 or k141_37_394 or (k141_10_38 and k141_13_13) or (k141_10_38 and k141_37_108)

4. Murein crosslinking transpeptidase 1A:(A2pm->D-ala) (periplasm)
   Two linked disacharide pentapeptide murein units (uncrosslinked, middle of chain) → D-Alanine + Two disacharide linked murein units, pentapeptide crosslinked tetrapeptide (A2pm->D-ala) (middle of chain)  (periplasm)
   Genes: k141_10_38 or k141_13_12 or (k141_10_38 and k141_13_12)

5. Murein L,D-carboxypeptidase (murein5px4p) (periplasm), EC 3.4.17.13
   H2O + Two disacharide linked murein units, pentapeptide crosslinked tetrapeptide (A2pm->D-ala) (middle of chain) → D-Alanyl-D-alanine + Two disacharide linked murein units, tripeptide crosslinked tetrapeptide (A2pm->D-ala) (middle of chain)  (periplasm)

6. Murein crosslinking transpeptidase 1B:(A2pm->A2pm) (periplasm)
   Two linked disacharide pentapeptide murein units (uncrosslinked, middle of chain) → D-Alanyl-D-alanine + Two disacharide linked murein units, pentapeptide corsslinked tripeptide (A2pm->A2pm) (middle of chain)  (periplasm)
   Genes: k141_10_38 or k141_13_12

7. Murein L,D-carboxypeptidase (murein5px3p) (periplasm), EC 3.4.17.13
   H2O + Two disacharide linked murein units, pentapeptide corsslinked tripeptide (A2pm->A2pm) (middle of chain) → D-Alanyl-D-alanine + Two disacharide linked murein units, tripeptide crosslinked tripeptide (A2pm->A2pm) (middle of chain)  (periplasm)

8. Murein polymerizing transglycosylase 2 (three linked units)
   Two linked disacharide pentapeptide murein units (uncrosslinked, middle of chain) [periplasm] + Undecaprenyl-diphospho-N-acetylmuramoyl-(N-acetylglucosamine)-L-ala-D-glu-meso-2,6-diaminopimeloyl-D-ala-D-ala [cytosol] → H+ [cytosol] + Three linked disacharide pentapeptide murein units (uncrosslinked, middle of chain) [periplasm] + Undecaprenyl diphosphate [cytosol]
   Genes: k141_10_38 or k141_13_13 or k141_37_108 or (k141_10_38 and k141_13_13) or (k141_10_38 and k141_37_108)

9. Murein crosslinking transpeptidase 1A:(A2pm->D-ala) (periplasm)
   Three linked disacharide pentapeptide murein units (uncrosslinked, middle of chain) → 2 D-Alanine + Three disacharide linked murein units (pentapeptide crosslinked tetrapeptide (A2pm->D-ala) tetrapeptide corsslinked tetrapeptide (A2pm->D-ala)) (middle of chain)  (periplasm)
   Genes: k141_10_38 or k141_13_12 or (k141_10_38 and k141_13_12)

10. Murein D,D-carboxypeptidase (murein5px4px4p) (periplasm), EC 3.4.16.4
   H2O + Three disacharide linked murein units (pentapeptide crosslinked tetrapeptide (A2pm->D-ala) tetrapeptide corsslinked tetrapeptide (A2pm->D-ala)) (middle of chain) → D-Alanine + Three disacharide linked murein units (tetrapeptide crosslinked tetrapeptide (A2pm->D-ala) & tetrapeptide corsslinked tetrapeptide (A2pm->D-ala)) (middle of chain)  (periplasm)